# Triacylglycerol Degradation TG(18:0/20:0/16:0) (SMP0012696, PW013559)

Organism: Arabidopsis thaliana
Category: Metabolic

## Description
In higher plants, the primary seed storage reserve is triacylglycerol rather than carbohydrates. Thus, triacylglycerol degradation is an important pathway from which plants obtain energy for growth. First, triacylglycerol lipase, an enzyme localized to the oil body (storage vacuole) membrane, catalyzes the conversion of a triglyceride into a 1,2-diglyceride. Second, the predicted enzyme diglyceride lipase (coloured orange in the image) is theorized to catalyze the conversion of a 1,2-diglyceride iinto a 2-acylglycerol. Third, a 2-acylglycerol is spontaneously converted into a 1-monoglyceride. Fourth, acylhydrolase catalyzes the conversion of a 1-monoglyceride into glycerol. Fifth, glycerol kinase catalyzes the conversion of glycerol into glycerol 3-phosphate. Sixth, glycerol-3-phosphate dehydrogenase (coloured dark green in the image), localized to the mitochondrial inner membrane, catalyzes the conversion of glycerol 3-phosphate into glycerone phosphate.

## Proteins
glycerol kinase (NHO1, Q9M8L4); acylhydrolase (DSEL, O49523); glycerol 3-phosphate transporter (?, Z0Z000); glycerol-3-phosphate dehydrogenase (SDP6, Q9SS48); diglyceride lipase (?, Z0Z000); triacylglycerol lipase (SDP1, Q9LZA6)

## Metabolites
Adenosine diphosphate; Adenosine triphosphate; Arachidic acid; DG(18:0/20:0/0:0); Glycerol; Glycerol 3-phosphate; Glycerone phosphate; Hydrogen Ion; MG(0:0/20:0/0:0); MG(20:0/0:0/0:0); Palmitic acid; Stearic acid; TG(18:0/20:0/16:0); Water; an electron-transfer quinone; electron-transfer quinol

## Reactions
1. Water + TG(18:0/20:0/16:0) => Palmitic acid + Hydrogen Ion + DG(18:0/20:0/0:0); catalysed by triacylglycerol lipase (SDP1); EC 3.1.1.3
2. Water + DG(18:0/20:0/0:0) => MG(0:0/20:0/0:0) + Stearic acid + Hydrogen Ion; catalysed by diglyceride lipase (?); EC 3.1.1.34/3.1.1.79
3. MG(0:0/20:0/0:0) => MG(20:0/0:0/0:0); spontaneous
4. Water + MG(20:0/0:0/0:0) => Glycerol + Arachidic acid + Hydrogen Ion; catalysed by acylhydrolase (DSEL); EC 3.1.1.23
5. Glycerol + Adenosine triphosphate <=> Adenosine diphosphate + Hydrogen Ion + Glycerol 3-phosphate; catalysed by glycerol kinase (NHO1); EC 2.7.1.30
6. Transport: Glycerol 3-phosphate [Cytosol] => Glycerol 3-phosphate [Mitochondrial Inner Membrane]; transporter: glycerol 3-phosphate transporter (?)
7. Glycerol 3-phosphate + an electron-transfer quinone => Glycerone phosphate + electron-transfer quinol; catalysed by glycerol-3-phosphate dehydrogenase (SDP6); EC 1.1.5.3

## Linked pathways
diacylglycerol and triacylglycerol biosynthesis via TG(18:0/20:0/16:0)

## References
PMID 22303259, PMID 21477884, PMID 14756771, PMID 12586344